One subsystem of KBase model GCF_000227685.2, a genome-scale metabolic model of Thioalkalivibrio paradoxus ARh 1: 21 reactions and 15 genes.
The model file names no subsystems; reactions are grouped by the subsystem or pathway that their identifiers have in BiGG, VMH, KEGG or MetaCyc, so a group may be only a fragment of its pathway.

1. Proline dehydrogenase, EC 1.5.99.8
   FAD + L-Proline <=> FADH2 + 1-Pyrroline-5-carboxylate  (cytosol)
   Genes: THITH_RS07240

2. L-Proline:NADP+ 5-oxidoreductase, EC 1.5.1.2
   NADP + L-Proline <=> NADPH + 2 H+ + 1-Pyrroline-5-carboxylate  (cytosol)
   Genes: THITH_RS15580
   KEGG R01251

3. L-Proline:NAD+ 5-oxidoreductase, EC 1.5.1.2
   NAD + L-Proline <=> NADH + 2 H+ + 1-Pyrroline-5-carboxylate  (cytosol)
   Genes: THITH_RS15580
   KEGG R01248

4. N2-Acetyl-L-ornithine:2-oxoglutarate aminotransferase, EC 2.6.1.11
   2-Oxoglutarate + N-Acetylornithine <=> L-Glutamate + 2-Acetamido-5-oxopentanoate  (cytosol)
   Genes: THITH_RS09650
   KEGG R02283

5. ATP:L-glutamate 5-phosphotransferase, EC 2.7.2.11
   ATP + L-Glutamate <=> ADP + L-Glutamyl 5-phosphate  (cytosol)
   Genes: THITH_RS00905
   KEGG R00239

6. L-glutamate-5-semialdehyde:NADP+ 5-oxidoreductase (phosphorylating), EC 1.2.1.41
   NADPH + H+ + L-Glutamyl 5-phosphate => NADP + Phosphate + L-Glutamate5-semialdehyde  (cytosol)
   Genes: THITH_RS13600
   KEGG R03313

7. L-glutamate 5-semialdehyde dehydratase (spontaneous)
   L-Glutamate5-semialdehyde => H2O + H+ + 1-Pyrroline-5-carboxylate  (cytosol)
   KEGG R03314

8. L-Glutamate 5-semialdehyde:NAD+ oxidoreductase, EC 1.2.1.88, 1.5.1.12
   H2O + NAD + L-Glutamate5-semialdehyde => NADH + L-Glutamate + 2 H+  (cytosol)
   Genes: THITH_RS07240
   KEGG R00245

9. Acetyl-CoA:L-glutamate N-acetyltransferase, EC 2.3.1.1
   Acetyl-CoA + L-Glutamate => CoA + H+ + N-Acetyl-L-glutamate  (cytosol)
   Genes: THITH_RS13965 and THITH_RS14955
   KEGG R00259

10. N2-Acetyl-L-ornithine:L-glutamate N-acetyltransferase, EC 2.3.1.35
   L-Glutamate + N-Acetylornithine <=> Ornithine + N-Acetyl-L-glutamate  (cytosol)
   Genes: THITH_RS13965
   KEGG R02282

11. N2-Acetyl-L-ornithine amidohydrolase, EC 3.5.1.14, 3.5.1.16
   H2O + N-Acetylornithine <=> Acetate + Ornithine  (cytosol)
   Genes: THITH_RS06740
   KEGG R00669

12. Carbamoyl-phosphate:L-ornithine carbamoyltransferase, EC 2.1.3.3
   Ornithine + Carbamoylphosphate => Phosphate + H+ + Citrulline  (cytosol)
   Genes: THITH_RS09655
   KEGG R01398

13. L-ornithine carboxy-lyase (putrescine-forming), EC 4.1.1.17
   Ornithine + H+ => CO2 + Putrescine  (cytosol)
   KEGG R00670

14. ATP:N-acetyl-L-glutamate 5-phosphotransferase, EC 2.7.2.8
   ATP + N-Acetyl-L-glutamate <=> ADP + n-acetylglutamyl-phosphate  (cytosol)
   Genes: THITH_RS15215
   KEGG R02649

15. N-acetyl-L-glutamate-5-semialdehyde:NADP+ 5-oxidoreductase (phosphrylating), EC 1.2.1.38
   NADPH + H+ + n-acetylglutamyl-phosphate => NADP + Phosphate + 2-Acetamido-5-oxopentanoate  (cytosol)
   Genes: THITH_RS02465
   KEGG R03443

16. N-succinyl-L-glutamate amidohydrolase, EC 3.5.1.96
   H2O + N-Succinyl-L-glutamate <=> L-Glutamate + Succinate  (cytosol)
   Genes: THITH_RS11465
   KEGG R00411

17. L-arginine carboxy-lyase (agmatine-forming), EC 4.1.1.19
   L-Arginine + H+ => CO2 + Agmatine  (cytosol)
   Genes: THITH_RS15265
   KEGG R00566

18. Agmatine iminohydrolase, EC 3.5.3.12
   H2O + Agmatine => NH3 + N-Carbamoylputrescine  (cytosol)
   Genes: THITH_RS07645
   KEGG R01416

19. trans-4-Hydroxy-L-proline:(acceptor) oxidoreductase, EC 1.5.-.-
   FAD + trans-4-Hydroxy-L-proline <=> FADH2 + 3-Hydroxy-L-1-pyrroline-5-carboxylate  (cytosol)
   Genes: THITH_RS07240
   KEGG R03295

20. 4-Aminobutyraldehyde:NAD+ oxidoreductase, EC 1.2.1.3
   H2O + NADP + 4-Aminobutanal => NADPH + 2 H+ + GABA  (cytosol)
   Genes: THITH_RS17095
   KEGG R01986

21. 4-aminobutanal:NAD+ 1-oxidoreductase, EC 1.2.1.-, 1.2.1.19, 1.2.1.3
   H2O + NAD + 4-Aminobutanal => NADH + 2 H+ + GABA  (cytosol)
   Genes: THITH_RS17095
   KEGG R02549

Genes: THITH_RS00905, THITH_RS13965, THITH_RS14955, THITH_RS07240, THITH_RS09650, THITH_RS15265, THITH_RS15215, THITH_RS15580, THITH_RS06740, THITH_RS11465, THITH_RS17095, THITH_RS13600, THITH_RS02465, THITH_RS07645, THITH_RS09655

Subsystem: Arginine and proline metabolism